HS (PaulineGHG/aucomana): L-cysteine degradation II
Organism: an organism or community that the file does not name
3 reactions and 2 genes.

1. RXN-15129
   L-cysteine -> hydrogen sulfide + 2-aminoprop-2-enoate  (cytosol)
   Genes: (EcHS_A3922) or (EcHS_A1697)

2. RXN-15124
   2-aminoprop-2-enoate -> 2-iminopropanoate  (cytosol)

3. RXN-15127
   2-iminopropanoate + H2O -> pyruvate + ammonium  (cytosol)